Beta-alanine metabolism in Enterococcus faecalis ERV103
Subsystem of AGORA2 Enterococcus faecalis ERV103, a genome-scale metabolic model of Enterococcus faecalis ERV103, version 2.01. It holds 6 reactions and 10 genes.

1. Aminobutyraldehyde Dehydrogenase (ABUTD), EC 1.2.1.-, 1.2.1.19, 1.2.1.3
   4-Aminobutanal + H2O + NAD+ → 4-Aminobutanoate + 2 H+ + NADH  (cytosol)
   Genes: (WP_002383875.1 or WP_002357511.1) or (WP_002382160.1 or HMPREF1328_RS15505)

2. 4-Aminobutyraldehyde:nad[c]+ oxidoreductase (ABUTR), EC 1.2.1.3
   4-Aminobutanal + H2O + NADP+ ⇌ 4-Aminobutanoate + 2 H+ + NADPH  (cytosol)
   Genes: WP_002383875.1 or WP_002357511.1

3. Aspartate 1-Decarboxylase (ASP1DC), EC 4.1.1.11, 4.1.1.15
   L-aspartate + H+ → beta-alanine + CO2  (cytosol)
   Genes: 1134785.3.453.peg

4. N-(D-1-carboxyethyl)-beta-alanine:NAD+ oxidoreductase(beta-alanine-forming) (CEBALAOR)
   beta-Alanopine + H2O + NAD+ ⇌ beta-alanine + H+ + NADH + Pyruvate  (cytosol)
   Genes: HMPREF1328_RS07270 or WP_002360302.1 or WP_002383908.1

5. N-Acetyl-beta-alanine amidohydrolase (NABALAAH)
   H2O + N-Acetyl-beta-alanine ⇌ Acetate + beta-alanine  (cytosol)
   Genes: HMPREF1328_RS16200 or WP_002357814.1

6. Beta-Aminopropion Aldehyde:NAD+ Oxidoreductase (BAMPPALDOX)
   beta-Aminopropion aldehyde + H2O + NAD+ → beta-alanine + 2 H+ + NADH  (cytosol)
   Genes: WP_002383875.1 or WP_002357511.1